# Cardiolipin Biosynthesis CL(a-13:0/i-21:0/i-21:0/a-25:0) (SMP0048428, PW049334)

Organism: Homo sapiens
Category: Disease

## Description
Cardiolipin (CL) is an important component of the inner mitochondrial membrane where it constitutes about 20% of the total lipid composition. It is essential for the optimal function of numerous enzymes that are involved in mitochondrial energy metabolism. (Wikipedia) Cardiolipin biosynthesis occurs mainly in the mitochondria, but there also exists an alternative synthesis route for CDP-diacylglycerol that takes place in the endoplasmic reticulum. This second route may supplement this pathway. All membrane-localized enzymes are coloured dark green in the image. First, dihydroxyacetone phosphate (or glycerone phosphate) from glycolysis is used by the cytosolic enzyme glycerol-3-phosphate dehydrogenase [NAD(+)] to synthesize sn-glycerol 3-phosphate. Second, the mitochondrial outer membrane enzyme glycerol-3-phosphate acyltransferase esterifies an acyl-group to the sn-1 position of sn-glycerol 3-phosphate to form 1-acyl-sn-glycerol 3-phosphate (lysophosphatidic acid or LPA). Third, the enzyme 1-acyl-sn-glycerol-3-phosphate acyltransferase converts LPA into phosphatidic acid (PA or 1,2-diacyl-sn-glycerol 3-phosphate) by esterifying an acyl-group to the sn-2 position of the glycerol backbone. PA is then transferred to the inner mitochondrial membrane to continue cardiolipin synthesis. Fourth, magnesium-dependent phosphatidate cytidylyltransferase catalyzes the conversion of PA into CDP-diacylglycerol. Fifth, CDP-diacylglycerol--glycerol-3-phosphate 3-phosphatidyltransferase synthesizes phosphatidylglycerophosphate (PGP). Sixth, phosphatidylglycerophosphatase and protein-tyrosine phosphatase dephosphorylates PGP to form phosphatidylglycerol (PG). Last, cardiolipin synthase catalyzes the synthesis of cardiolipin by transferring a phosphatidyl group from a second CDP-diacylglycerol to PG. It requires a divalent metal cation cofactor. Newly synthesized cardiolipins undergo remodeling, a process carried out by the enzyme tafazzin. A mutated tafazzin gene disrupts this post-synthetic remodeling and causes Barth syndrome (BTHS), an X-linked human disease (PMID: 16973164). BTHS patients seem to lack acyl specificity and consequently, many potential cardiolipin species can exist (PMID: 16226238).

## Proteins
Phosphatidate cytidylyltransferase 2 (CDS2, O95674); Cardiolipin synthase (CRLS1, Q9UJA2); CDP-diacylglycerol--glycerol-3-phosphate 3-phosphatidyltransferase, mitochondrial (PGS1, Q32NB8); Glycerol-3-phosphate acyltransferase 1, mitochondrial (GPAM, Q9HCL2); Glycerol-3-phosphate dehydrogenase [NAD(+)], cytoplasmic (GPD1, P21695); Phosphatidylglycerophosphatase and protein-tyrosine phosphatase 1 (PTPMT1, Q8WUK0); 1-acyl-sn-glycerol-3-phosphate acyltransferase epsilon (AGPAT5, Q9NUQ2)

## Metabolites
Anteisotridecanoyl-CoA; CDP-DG(a-13:0/i-21:0); CDP-DG(i-21:0/a-25:0); CL(a-13:0/i-21:0/i-21:0/a-25:0); Coenzyme A; Cytidine monophosphate; Cytidine triphosphate; Dihydroxyacetone phosphate; Glycerol 3-phosphate; Hydrogen Ion; Isoheneicosanoyl-CoA; LPA(a-13:0/0:0); NAD; NADH; PA(a-13:0/i-21:0); PG(a-13:0/i-21:0); PGP(a-13:0/i-21:0); Phosphate; Pyrophosphate; Water

## Reactions
1. NADH + Dihydroxyacetone phosphate + Hydrogen Ion => NAD + Glycerol 3-phosphate; catalyst: Glycerol-3-phosphate dehydrogenase [NAD(+)], cytoplasmic (GPD1)
2. Anteisotridecanoyl-CoA + Glycerol 3-phosphate => Coenzyme A + LPA(a-13:0/0:0); catalyst: Glycerol-3-phosphate acyltransferase 1, mitochondrial (GPAM)
3. Isoheneicosanoyl-CoA + LPA(a-13:0/0:0) => Coenzyme A + PA(a-13:0/i-21:0); catalyst: 1-acyl-sn-glycerol-3-phosphate acyltransferase epsilon (AGPAT5)
4. Cytidine triphosphate + PA(a-13:0/i-21:0) => CDP-DG(a-13:0/i-21:0) + Pyrophosphate; catalyst: Phosphatidate cytidylyltransferase 2 (CDS2); EC 2.7.7.41
5. CDP-DG(a-13:0/i-21:0) + Glycerol 3-phosphate => Cytidine monophosphate + PGP(a-13:0/i-21:0); catalyst: CDP-diacylglycerol--glycerol-3-phosphate 3-phosphatidyltransferase, mitochondrial (PGS1); EC 2.7.8.5
6. PGP(a-13:0/i-21:0) + Water => PG(a-13:0/i-21:0) + Phosphate; catalyst: Phosphatidylglycerophosphatase and protein-tyrosine phosphatase 1 (PTPMT1)
7. PG(a-13:0/i-21:0) + CDP-DG(i-21:0/a-25:0) => Cytidine monophosphate + CL(a-13:0/i-21:0/i-21:0/a-25:0); catalyst: Cardiolipin synthase (CRLS1)

## Linked pathways
Glycolysis via Dihydroxyacetone phosphate

## References
PMID 16678169, PMID 21173190, PMID 22409430, PMID 18238778, PMID 16460752, PMID 24549054, PMID 7772607, PMID 14702039, PMID 17974005